The Consensus Genome-Scale Metabolic Model of Yeast (hongzhonglu/digital_cell_course), a genome-scale metabolic model of Saccharomyces cerevisiae S288C: subsystems with one or two reactions

1. 4-hydroxy-L-threonine synthase, EC 4.2.3.1
   4-(phosphonooxy)-L-threonine + H2O => 4-hydroxy-L-threonine + phosphate  (cytoplasm)
   Genes: THR4
   Evidence: PMID 8082795
2. pyridoxamine phosphatase
   H2O + pyridoxamine 5'-phosphate => phosphate + pyridoxamine  (cytoplasm)
Subsystem: Vitamin b6 metabolism

1. 8-amino-7-oxononanoate synthase
   H+ + L-alanine + pimeloyl-CoA => 8-amino-7-oxononanoate + CO2 + CoA  (cytoplasm)
   Evidence: PMID 16269718
   Note: model.S(601,77) curated (PR #222)
2. biotin-[acetyl-CoA-carboxylase] ligase, EC 6.3.4.-, 6.3.4.10, 6.3.4.11, 6.3.4.15, 6.3.4.9
   ATP + biotin + H+ => biotinyl-5'-AMP + diphosphate  (cytoplasm)
   Genes: BPL1
   Evidence: PMID 9688262
Subsystem: Biotin metabolism

1. aconitase, EC 4.2.1.79
   2-methylcitrate <=> (2S,3R)-3-hydroxybutane-1,2,3-tricarboxylic acid  (mitochondrion)
   Genes: PDH1
   Evidence: PMID 16332871
2. methylglyoxal synthase
   dihydroxyacetone phosphate => methylglyoxal + phosphate  (cytoplasm)
Subsystem: Propanoate metabolism

1. GPI-anchor assembly, step 9, EC 2.-.-.-
   6-O-{alpha-D-mannosyl-(1->2)-alpha-D-mannosyl-(1->6)-2-O-[(2-aminoethyl)phosphoryl]-alpha-D-mannosyl-(1->4)-alpha-D-glucosaminyl}-O-acyl-1-phosphatidyl-1D-myo-inositol + phosphatidylethanolamine backbone <=> 6-[6-(2-aminoethylphosphoryl)-alpha-mannosyl-(1->6)-2-(2-aminoethylphosphoryl)-alpha-mannosyl-(1->6)-alpha-2-(2-aminoethylphosphoryl)mannosyl-(1->4)-alpha-glucosaminyl]-O-acyl-1-phosphatidyl-1D-myo-inositol + diglyceride backbone  (endoplasmic reticulum)
   Genes: GPI11 or GPI13
   Evidence: PMID 10793139
Subsystem: Glycosylphosphatidylinositol (gpi)-anchor biosynthesis

1. superoxide:superoxide oxidoreductase, EC 1.15.1.1
   2 H+ + 2 superoxide => hydrogen peroxide + oxygen  (mitochondrion)
   Genes: SOD2
   Note: added after new annotation (PR #142) | rxnDirection curated (PR #227)
2. superoxide:superoxide oxidoreductase, EC 1.15.1.1
   2 H+ + 2 superoxide => hydrogen peroxide + oxygen  (cytoplasm)
   Genes: SOD1
   Note: added after new annotation (PR #142) | rxnDirection curated (PR #227)
Subsystem: Superoxide metabolism

1. Zinc transporter YKE4
   Zn(2+) [mitochondrion] <=> Zn(2+) [vacuole]
   Genes: ZRC1 or COT1
   Note: added after new annotation (PR #142)
Subsystem: Transport [m, v]

1. alkaline phosphatase, EC 3.1.3.-
   H2O + cysteamine S-phosphate => phosphate + cysteamine  (cytoplasm)
   Note: added after the Biolog update (PR #149); rhea:37251;cysteamine S-phosphate_P Source
2. Cysteamine:oxygen oxidoreductase, EC 1.13.11.19
   oxygen + cysteamine => H+ + hypotaurine  (cytoplasm)
   Note: added after the Biolog update (PR #149); rhea:14409;cysteamine S-phosphate_P Source
Subsystem: Taurine and hypotaurine metabolism